AGORA2 Bacillus thuringiensis serovar berliner ATCC 10792: Reactions with no subsystem
Organism: Bacillus thuringiensis serovar berliner ATCC 10792
26 reactions and 59 genes.

- ADP [cytosol] + 4 H+ [extracellular space] + phosphate [cytosol] → ATP [cytosol] + H2O [cytosol] + 3 H+ [cytosol]. ATP synthase (four protons for one ATP) (EC 3.6.3.14), encoded by (BTHUR0008_RS22865 or BTHUR0008_RS15330 or BTHUR0008_RS25525 or BTHUR0008_RS04560) and atpC and atpD and unknown gene and atpH and unknown gene and atpG and atpA and unknown gene.
- 2 H+ [cytosol] + 0.5 O2 [cytosol] + Ubiquinol-8 [cytosol] → H2O [cytosol] + 2 H+ [extracellular space] + Ubiquinone-8 [cytosol]. cytochrome oxidase bd (ubiquinol-8: 2 protons) (EC 1.10.3.14), encoded by 527031.3.147_17.peg or 527031.3.148.peg or 527031.3.3560_17.peg or 527031.3.3561_19.peg or 527031.3.438_19.peg or 527031.3.439_17.peg.
- 4 H+ [cytosol] + Menaquinol 7 [cytosol] + 0.5 O2 [cytosol] → H2O [cytosol] + 4 H+ [extracellular space] + Menaquinone 7 [cytosol]. menaquinol oxidase (7:2 protons) (EC 1.10.3.12), encoded by qoxD and qoxB and BTHUR0008_RS28015 and qoxC.
- 2 Ferricytochrome c [cytosol] + H+ [cytosol] + Menaquinol 7 [cytosol] ⇌ 2 Ferrocytochrome C [cytosol] + 3 H+ [extracellular space] + Menaquinone 7 [cytosol]. Cytochrome-c reductase (menaquinol 7: 3 protons) (EC 1.10.2.2), encoded by qcrC and qcrB and qcrA.
- 2 Ferrocytochrome C + 2 H+ + 0.5 O2 → 2 Ferricytochrome c + H2O in the cytosol. cytochrome-c oxidase (2 protons) (EC 1.9.3.1), encoded by (coxB or BTHUR0008_RS11490) or ctaF or ctaD.
- 2 Ferrocytochrome C [cytosol] + 6 H+ [cytosol] + 0.5 O2 [cytosol] → 2 Ferricytochrome c [cytosol] + H2O [cytosol] + 4 H+ [extracellular space]. cytochrome-c oxidase (H+/e- = 2) (EC 1.9.3.1), encoded by ctaD and (BTHUR0008_RS11490 or coxB) and ctaF and unknown gene.
- Reduced FMN + Isethionic acid + O2 → FMN + glycolaldehyde + H2O + H+ + Sulfite in the cytosol. FMNH2-dependent monooxygenase (EC 1.14.14.5), encoded by ssuD or BTHUR0008_RS27145.
- Reduced FMN + methanesulfonate + O2 → formaldehyde + FMN + H2O + H+ + Sulfite in the cytosol. FMNH2-dependent monooxygenase (methanesulfonate) (EC 1.14.14.34, 1.14.14.5, 1.14.14.), encoded by BTHUR0008_RS27145 or ssuD.
- ethanesulfonate + Reduced FMN + O2 → Acetaldehyde + FMN + H2O + H+ + Sulfite in the cytosol. FMNH2-dependent monooxygenase (ethanesulfonate), encoded by ssuD or BTHUR0008_RS27145.
- butanesulfonate + Reduced FMN + O2 → Butanal + FMN + H2O + H+ + Sulfite in the cytosol. FMNH2-dependent monooxygenase (butanesulfonate) (EC 1.14.14.5), encoded by ssuD or BTHUR0008_RS27145.
- Reduced FMN + hexanesulfonate + O2 → FMN + H2O + H+ + hexanal + Sulfite in the cytosol. FMN-dependent monooxygenase (hexanesulfonate), encoded by BTHUR0008_RS27145 or ssuD.
- Reduced FMN + O2 + sulfoacetate → FMN + glyoxylate + H2O + H+ + Sulfite in the cytosol. FMNH2-dependent monooxygenase (sulfoacetate), encoded by BTHUR0008_RS27145 or ssuD.
- Hydrogen [cytosol] + 2 H+ [cytosol] + Ubiquinone-8 [cytosol] → 2 H+ [extracellular space] + Ubiquinol-8 [cytosol]. hydrogenase (ubiquinone-8: 2 protons) (EC 1.12.99.6), encoded by unknown genes and BTHUR0008_RS15500 and unknown genes and (cydA or cydA or cydA).
- H+ + NADH + Ubiquinone-8 → NAD+ + Ubiquinol-8 in the cytosol. NADH dehydrogenase (ubiquinone-8 ) (EC 1.6.5.3), encoded by (BTHUR0008_RS24330 or BTHUR0008_RS05855 or BTHUR0008_RS23510 or BTHUR0008_RS23695 or BTHUR0008_RS32200) or BTHUR0008_RS14840.
- 4.5 H+ [cytosol] + NADH [cytosol] + Ubiquinone-8 [cytosol] → 3.5 H+ [extracellular space] + NAD+ [cytosol] + Ubiquinol-8 [cytosol]. NADH dehydrogenase (ubiquinone-8 & 3.5 protons) (EC 1.6.5.3), encoded by namA or (nuoL and nuoH and BTHUR0008_RS25140 and nuoD and nuoB and nuoK and unknown gene and nuoI and unknown genes and nuoA and nuoN and BTHUR0008_RS25125 and BTHUR0008_RS25105).
- 2-Demethylmenaquinone 8 [cytosol] + 3.8 H+ [cytosol] + NADH [cytosol] → 2-Demethylmenaquinol 8 [cytosol] + 2.8 H+ [extracellular space] + NAD+ [cytosol]. NADH dehydrogenase (demethylmenaquinone-8 & 2.8 protons) (EC 1.6.5.3), encoded by namA.
- 2-Demethylmenaquinone 8 + H+ + NADH → 2-Demethylmenaquinol 8 + NAD+ in the cytosol. NADH dehydrogenase (demethylmenaquinone-8 & 0 protons) (EC 1.6.5.3), encoded by (BTHUR0008_RS05855 or BTHUR0008_RS24330 or BTHUR0008_RS32200 or BTHUR0008_RS23510 or BTHUR0008_RS23695) or BTHUR0008_RS14840.
- 2 H+ [cytosol] + Nitrate [cytosol] + Ubiquinol-8 [cytosol] → H2O [cytosol] + 2 H+ [extracellular space] + Nitrite [cytosol] + Ubiquinone-8 [cytosol]. Nitrate reductase (Ubiquinol-8) (EC 1.7.99.4), encoded by 527031.3.3736_1.peg or 527031.3.3737_2.peg or 527031.3.3738_4.peg or 527031.3.3739_3.peg.
- 5 H+ + 3 NADH + Nitrite → 2 H2O + 3 NAD+ + Ammonium in the cytosol. nitrite Reductase (NADH) (EC 1.7.1.15), encoded by 527031.3.3752_52.peg or 527031.3.3753_49.peg.
- 5 H+ + 3 NADPH + Nitrite → 2 H2O + 3 NADP+ + Ammonium in the cytosol. Nitrite reductase (NADP) (EC 1.7.1.4), encoded by 527031.3.3752_52.peg or 527031.3.3753_49.peg.
- 4 H+ [cytosol] + Menaquinol 8 [cytosol] + 0.5 O2 [cytosol] → H2O [cytosol] + 4 H+ [extracellular space] + Menaquinone 8 [cytosol]. Cytochrome oxidase, proton pump (Menaquinol) (EC 1.10.3.12), encoded by 527031.3.5655_8.peg or 527031.3.5656_7.peg or 527031.3.5657_7.peg or 527031.3.5658_6.peg or 527031.3.5659_5.peg.
- H+ + Menaquinone 8 + NADH → Menaquinol 8 + NAD+ in the cytosol. NADH dehydrogenase (menaquinone-8 & 0 protons) (EC 1.6.5.3), encoded by (BTHUR0008_RS05855 or BTHUR0008_RS24330 or BTHUR0008_RS32200 or BTHUR0008_RS23695 or BTHUR0008_RS23510) or BTHUR0008_RS14840.
- 2 H+ [cytosol] + Menaquinol 8 [cytosol] + 0.5 O2 [cytosol] → H2O [cytosol] + 2 H+ [extracellular space] + Menaquinone 8 [cytosol]. cytochrome oxidase bd (menaquinol-8: 2 protons) (EC 1.10.3.12), encoded by 527031.3.147_17.peg or 527031.3.148.peg or 527031.3.3560_17.peg or 527031.3.3561_19.peg or 527031.3.438_19.peg or 527031.3.439_17.peg.
- 3 H+ [cytosol] + Menaquinone 8 [cytosol] + NADH [cytosol] → 2 H+ [extracellular space] + Menaquinol 8 [cytosol] + NAD+ [cytosol]. NADH dehydrogenase (menaquinone-8 & 2 protons) (EC 1.6.5.3), encoded by namA.
- 2 H+ [cytosol] + Menaquinol 8 [cytosol] + Nitrate [cytosol] → H2O [cytosol] + 2 H+ [extracellular space] + Menaquinone 8 [cytosol] + Nitrite [cytosol]. Nitrate reductase (Menaquinol-8) (EC 1.7.99.4), encoded by 527031.3.3736_1.peg or 527031.3.3737_2.peg or 527031.3.3738_4.peg or 527031.3.3739_3.peg.
- 0.0079397 10-Formyltetrahydrofolate + 0.0079397 2-Demethylmenaquinone 8 + 0.0079397 5-Methyltetrahydrofolate + 0.0079397 acyl carrier protein + 0.0018061 Peptidoglycan polymer (n subunits) + 0.0079397 Adenosylcobalamin + 0.0018061 Anteisoheptadecanoyllipoteichoic acid (n=24), linked, unsubstituted + 0.0018061 Anteisoheptadecanoyllipoteichoic acid (n=24), linked, N-acetyl-D-glucosamine + 0.0018061 Anteisoheptadecanoyllipoteichoic acid (n=24), linked, D-alanine substituted + 0.0018061 Anteisoheptadecanoyllipoteichoic acid (n=24), linked, glucose substituted + 0.26756 L-alanine + 0.0079397 S-Adenosyl-L-methionine + 0.1934 L-arginine + 0.14833 L-asparagine + 0.14833 L-aspartate + 41.2914 ATP + 0.0079397 calcium(2+) + 0.0079397 Chloride + 0.0085871 cardiolipin (tetraoctadecanoyl, n-C18:0) + 0.0085871 cardiolipin (14-methyl-hexadecanoyl, anteiso-C17) + 0.0085871 cardiolipin (15-methyl-hexadecanoyl, iso-C17) + 0.0079397 CoA + 0.0079397 Co2+ + 0.026124 CTP + 0.0079397 Cu2+ + 0.056954 L-cysteine + 0.017444 dATP + 0.009434 dCTP + 0.009434 dGTP + DNA replication + 0.017444 dTTP + 0.0079397 FAD + 0.0079397 Fe2+ + 0.0079397 Fe3+ + 0.261 L-glutamine + 0.261 L-glutamate + 0.40933 Glycine + 0.0018061 glycerol teichoic acid (n=45), linked, unsubstituted + 0.0018061 glycerol teichoic acid (n=45), linked, D-ala substituted + 0.0018061 glycerol teichoic acid (n=45), linked, glucose substituted + 0.0079397 Reduced glutathione + 0.042403 GTP + 41.257 H+ + 0.081948 L-histidine + 0.0018061 Isoheptadecanoyllipoteichoic acid (n=24), linked, unsubstituted + 0.0018061 Isoheptadecanoyllipoteichoic acid (n=24), linked, N-acetyl-D-glucosamine + 0.0018061 Isoheptadecanoyllipoteichoic acid (n=24), linked, D-alanine substituted + 0.0018061 Isoheptadecanoyllipoteichoic acid (n=24), linked, glucose substituted + 0.27043 L-isoleucine + 0.0079397 potassium + 0.34746 L-leucine + 0.3237 L-lysine + 0.1135 L-methionine + 0.0079397 magnesium + 0.0079397 Mn2+ + 0.0079397 Menaquinone 8 + 0.0079397 NAD+ + 0.0079397 NADP+ + 0.0085871 phosphatidylethanolamine (dioctadecanoyl, n-C18:0) + 0.0085871 Phosphatidylethanolamine (14-methyl-hexadecanoyl, anteiso-C17) + 0.0085871 Phosphatidylethanolamine (15-methyl-hexadecanoyl, iso-C17) + 0.0085871 Phosphatidylglycerol (dioctadecanoyl, n-C18:0) + 0.0085871 Phosphatidylglycerol (14-methyl-hexadecanoyl, anteiso-C17) + 0.0085871 Phosphatidylglycerol (15-methyl-hexadecanoyl, iso-C17) + 0.17619 L-phenylalanine + 0.0079397 Protoheme + 0.16103 L-proline + Protein biosynthesis + 0.0079397 Putrescine + 0.0079397 Pyridoxal 5-phosphate + 0.0079397 Ubiquinone-8 + 0.0079397 Riboflavin + RNA transcription + 0.21675 L-serine + 0.0079397 Siroheme + 0.0079397 sulfate + 0.0079397 Spermidine + 0.0018061 Stearoyllipoteichoic acid (n=24), linked, unsubstituted + 0.0018061 Stearoyllipoteichoic acid (n=24), linked, N-acetyl-D-glucosamine + 0.0018061 Stearoyllipoteichoic acid (n=24), linked, D-alanine substituted + 0.0018061 Stearoyllipoteichoic acid (n=24), linked, glucose substituted + 0.0018061 minor teichoic acid (acetylgalactosamine glucose phosphate, n=30) + 0.001806 teichuronic acid (GlcA + GalNac, 45 repeating unit) + 0.0079397 5,6,7,8-Tetrahydrofolate + 0.0079397 Thiamine diphosphate + 0.18684 L-threonine + 0.054496 L-tryptophan + 0.11104 L-tyrosine + 0.0018061 Undecaprenyl diphosphate + 0.001806 UDP-D-glucuronate + 0.028225 UTP + 0.30772 L-valine + 0.0079397 Zinc → 0.0072242 Peptidoglycan polymer (n-1 subunits) + 41.257 ADP + 0.0079397 apoprotein + Produced biomass + 0.0079397 Cobinamide + 0.0079397 5,6-Dimethylbenzimidazole + 45.354 H2O + 41.2491 phosphate + 0.1849 Diphosphate in the cytosol. bio1, no gene assigned.

Genes: BTHUR0008_RS22865, BTHUR0008_RS15330, BTHUR0008_RS25525, BTHUR0008_RS04560, atpC, atpD, atpH, atpG, atpA, coxB, BTHUR0008_RS11490, ctaF, ctaD, qcrC, qcrB, qcrA, 527031.3.5655_8.peg, 527031.3.5656_7.peg, 527031.3.5657_7.peg, 527031.3.5658_6.peg, 527031.3.5659_5.peg, 527031.3.147_17.peg, 527031.3.148.peg, 527031.3.3560_17.peg, 527031.3.3561_19.peg, 527031.3.438_19.peg, 527031.3.439_17.peg, qoxD, qoxB, BTHUR0008_RS28015, qoxC, ssuD, BTHUR0008_RS27145, BTHUR0008_RS15500, cydA, BTHUR0008_RS05855, BTHUR0008_RS24330, BTHUR0008_RS32200, BTHUR0008_RS23695, BTHUR0008_RS23510, BTHUR0008_RS14840, namA, nuoL, nuoH, BTHUR0008_RS25140, nuoD, nuoB, nuoK, nuoI, nuoA, nuoN, BTHUR0008_RS25125, BTHUR0008_RS25105, 527031.3.3736_1.peg, 527031.3.3737_2.peg, 527031.3.3738_4.peg, 527031.3.3739_3.peg, 527031.3.3752_52.peg, 527031.3.3753_49.peg